One subsystem of 2702.519 (emmamglass/bacterialvaginosis_interactions), a genome-scale metabolic model of Gardnerella vaginalis: 4 reactions and 3 genes.
The model file names no subsystems; reactions are grouped by the subsystem or pathway that their identifiers have in BiGG, VMH, KEGG or MetaCyc, so a group may be only a fragment of its pathway.
Identifiers like gvg:HMPREF0421_21230 are KEGG genes, often of other species, which seem to stand in for this genome's matching genes.

1. Propionyl-Coa Carboxylase, EC 6.4.1.3
   Propionyl-CoA + ATP + H2CO3 => D-methylmalonyl-CoA + ADP + Phosphate + H+  (cytosol)
   Genes: gvg:HMPREF0421_21230 or gvh:HMPREF9231_0304

2. Valine Transaminase, EC 2.6.1.42, 2.6.1.6
   L-Valine + 2-Oxoglutarate <=> 3-Methyl-2-oxobutanoate + L-Glutamate  (cytosol)
   Genes: gvh:HMPREF9231_0841

3. Isoleucine Transaminase, EC 2.6.1.42
   L-Isoleucine + 2-Oxoglutarate <=> 3MOP + L-Glutamate  (cytosol)
   Genes: gvh:HMPREF9231_0841

4. BRANCHED-CHAINAMINOTRANSFERLEU-RXN, EC 2.6.1.42, 2.6.1.6, 2.6.1.67
   L-Leucine + 2-Oxoglutarate <=> 4MOP + L-Glutamate  (cytosol)
   Genes: gvh:HMPREF9231_0841

Subsystem: Valine, leucine and isoleucine degradation